Unassigned in Bacteroides fragilis CL03T12C07
Subsystem of AGORA2 Bacteroides fragilis CL03T12C07, a genome-scale metabolic model of Bacteroides fragilis CL03T12C07, version 2.01. It holds 4 reactions and 8 genes.

- H+ + Oxaloacetate → CO2 + Pyruvate in the cytosol. Oxaloacetate Decarboxylase (EC 1.1.1.38, 1.1.1.40, 4.1.1.-, 4.1.1.3), encoded by HMPREF1067_RS13780 or (HMPREF1067_RS13785 or HMPREF1067_RS07105) or (HMPREF1067_RS13790 or HMPREF1067_RS00905 or HMPREF1067_RS11570).
- ATP + D-glycerate → 3-Phospho-D-glycerate + ADP + H+ in the cytosol. ATP:(R)-Glycerate 3-Phosphotransferase Ec:2.7.1.31, encoded by HMPREF1067_RS09835.
- Isocitrate + NADP+ ⇌ oxalatosuccinate(3-) + H+ + NADPH in the cytosol. Isocitrate:NADP+ Oxidoreductase (Decarboxylating) Ec:1.1.1.42, encoded by HMPREF1067_RS09130.
- oxalatosuccinate(3-) + H+ → 2-Oxoglutarate + CO2 in the cytosol. Oxalosuccinate:NADP+ Oxidoreductase (Decarboxylating) Ec:1.1.1.42, encoded by HMPREF1067_RS09130.